Metabolite Repair in Escherichia coli (genome 562.61490)
Subsystem of BiGGr 562_61490, a genome-scale metabolic model of Escherichia coli (genome 562.61490). It holds 8 reactions and 2 genes.
The model file names no subsystems; reactions are grouped by the subsystem or pathway that their identifiers have in BiGG, VMH, KEGG or MetaCyc, so a group may be only a fragment of its pathway.

reaction | equation | compartment | EC | gene rule | PMID
NADPHXD: NADPHX dehydratase | ADP(3-) + (S)-NADPHX(4-) => adenosine 5'-monophosphate(2-) + hydron + NADPH(4-) + phosphate | cytosol | - | OHNDLNHM_03793 | -
NADPHHR: NADPH hydratase | H2O + NADPH(4-) => (R)-NADPHX(4-) | cytosol | - | OHNDLNHM_01712 | -
NADPHXE: NADPHX epimerase | (R)-NADPHX(4-) <=> (S)-NADPHX(4-) | cytosol | - | OHNDLNHM_03793 | -
NADPHHS: NADPH hydratase | H2O + NADPH(4-) => (S)-NADPHX(4-) | cytosol | - | OHNDLNHM_01712 | -
NADHHR: NADH hydratase | H2O + NADH(2-) => (R)-NADHX(2-) | cytosol | - | OHNDLNHM_01712 | -
NADHXE: NADHX epimerase | (S)-NADHX(2-) <=> (R)-NADHX(2-) | cytosol | - | OHNDLNHM_03793 | -
NADHXD: NADHX dehydratase | ADP(3-) + (S)-NADHX(2-) => adenosine 5'-monophosphate(2-) + hydron + NADH(2-) + phosphate | cytosol | - | OHNDLNHM_03793 | -
NADHHS: NADH hydratase | H2O + NADH(2-) => (S)-NADHX(2-) | cytosol | - | OHNDLNHM_01712 | -

Genes: OHNDLNHM_03793, OHNDLNHM_01712